AGORA2 Bacillus mojavensis RO H 1: Cholesterol metabolism
Organism: Bacillus mojavensis RO H 1
3 reactions and 3 genes.

1. Dimethylallyltranstransferase, EC 2.5.1.1
   Dimethylallyl diphosphate + Isopentenyl diphosphate -> Geranyl diphosphate + Diphosphate  (cytosol)

2. Geranyltranstransferase, EC 2.5.1.10
   Geranyl diphosphate + Isopentenyl diphosphate -> Farnesyl diphosphate + Diphosphate  (cytosol)

3. Farnesyltranstransferase, EC 2.5.1.29
   Farnesyl diphosphate + Isopentenyl diphosphate -> 2-trans,6-trans,10-trans-geranylgeranyl diphosphate(3-) + Diphosphate  (cytosol)
   Genes: g.206745.CDS.2493 or g.206745.CDS.2329 or g.206745.CDS.1081

Genes: g.206745.CDS.2493, g.206745.CDS.2329, g.206745.CDS.1081